One subsystem of AGORA2 Enterococcus faecium E2560, a genome-scale metabolic model of Enterococcus faecium E2560, version 2.01: 101 reactions and 6 genes.

- 2-methylpropionyl-ACP,isobutyryl-ACP + H+ + Malonyl-[acyl-carrier protein] => 4-methyl-3-oxo-pentanoyl-ACP + acyl carrier protein + CO2 in the cytosol. 2-methylpropionyl-ACPmalonyl-[acyl-carrier-protein] C-acyltransferase (decarboxylating) (EC 2.3.1.41), encoded by OM7_RS17070 and OM7_RS17090.
- 4-methyl-3-oxo-pentanoyl-ACP + H+ + NADPH <=> 4-methyl-3-hydroxy-pentanoyl-ACP + NADP+ in the cytosol. 4-methyl-3-oxo-pentanoyl-ACPNADP+ oxidoreductase (EC 1.1.1.100), encoded by OM7_RS17085 or OM7_RS13330.
- 3-methylbutanoyl-ACP,isovaleryl-ACP + H+ + Malonyl-[acyl-carrier protein] => 5-methyl-3-oxo-hexanoyl-ACP + acyl carrier protein + CO2 in the cytosol. 3-methylbutanoyl-ACPmalonyl-[acyl-carrier-protein] C-acyltransferase (decarboxylating) (EC 2.3.1.41), encoded by OM7_RS17090 and OM7_RS17070.
- 5-methyl-3-oxo-hexanoyl-ACP + H+ + NADPH <=> 5-methyl-3-hydroxy-hexanoyl-ACP + NADP+ in the cytosol. 5-methyl-3-oxo-hexanoyl-ACPNADP+ oxidoreductase (EC 1.1.1.100), encoded by OM7_RS17085 or OM7_RS13330.
- 5-methyl-3-hydroxy-hexanoyl-ACP => 5-methyl-trans-hex-2-enoyl-ACP + H2O in the cytosol. 5-methyl-3-hydroxy-hexanoyl-ACP hydro-lyase (EC 4.2.1.59), no gene assigned.
- 5-methyl-trans-hex-2-enoyl-ACP + H+ + NADH => 5-methyl-hexanoyl-ACP + NAD+ in the cytosol. 5-methyl-trans-hex-2-enoyl-ACPNAD+ oxidoreductase (A-specific) (EC 1.3.1.9), encoded by OM7_RS11020.
- 5-methyl-hexanoyl-ACP + H+ + Malonyl-[acyl-carrier protein] => 7-methyl-3-oxo-octanoyl-ACP + acyl carrier protein + CO2 in the cytosol. 5-methyl-hexanoyl-ACPmalonyl-[acyl-carrier-protein] C-acyltransferase (decarboxylating) (EC 2.3.1.41), encoded by OM7_RS17090 and OM7_RS17070.
- 7-methyl-3-oxo-octanoyl-ACP + H+ + NADPH <=> 7-methyl-3-hydroxy-octanoyl-ACP + NADP+ in the cytosol. 7-methyl-3-oxo-octanoyl-ACPNADP+ oxidoreductase (EC 1.1.1.100), encoded by OM7_RS13330 or OM7_RS17085.
- 7-methyl-3-hydroxy-octanoyl-ACP => 7-methyl-trans-oct-2-enoyl-ACP + H2O in the cytosol. 7-methyl-3-hydroxy-octanoyl-ACP hydro-lyase (EC 4.2.1.59), no gene assigned.
- 7-methyl-trans-oct-2-enoyl-ACP + H+ + NADH => 7-methyl-octanoyl-ACP + NAD+ in the cytosol. 7-methyl-trans-oct-2-enoyl-ACPNAD+ oxidoreductase (A-specific) (EC 1.3.1.9), encoded by OM7_RS11020.
- 7-methyl-octanoyl-ACP + H+ + Malonyl-[acyl-carrier protein] => 9-methyl-3-oxo-decanoyl-ACP + acyl carrier protein + CO2 in the cytosol. 7-methyl-octanoyl-ACPmalonyl-[acyl-carrier-protein] C-acyltransferase (decarboxylating) (EC 2.3.1.41), encoded by OM7_RS17090 and OM7_RS17070.
- 9-methyl-3-oxo-decanoyl-ACP + H+ + NADPH <=> 9-methyl-3-hydroxy-decanoyl-ACP + NADP+ in the cytosol. 9-methyl-3-oxo-decanoyl-ACPNADP+ oxidoreductase (EC 1.1.1.100), encoded by OM7_RS17085 or OM7_RS13330.
- 9-methyl-3-hydroxy-decanoyl-ACP => 9-methyl-trans-dec-2-enoyl-ACP + H2O in the cytosol. 9-methyl-3-hydroxy-decanoyl-ACP hydro-lyase (EC 4.2.1.59), no gene assigned.
- 9-methyl-trans-dec-2-enoyl-ACP + H+ + NADH => 9-methyl-decanoyl-ACP + NAD+ in the cytosol. 9-methyl-trans-dec-2-enoyl-ACPNAD+ oxidoreductase (A-specific) (EC 1.3.1.9), encoded by OM7_RS11020.
- 9-methyl-decanoyl-ACP + H+ + Malonyl-[acyl-carrier protein] => 11-methyl-3-oxo-dodecanoyl-ACP + acyl carrier protein + CO2 in the cytosol. 9-methyl-decanoyl-ACPmalonyl-[acyl-carrier-protein] C-acyltransferase (decarboxylating) (EC 2.3.1.41), encoded by OM7_RS17090 and OM7_RS17070.
- 11-methyl-3-oxo-dodecanoyl-ACP + H+ + NADPH <=> 11-methyl-3-hydroxy-dodecanoyl-ACP + NADP+ in the cytosol. 11-methyl-3-oxo-dodecanoyl-ACPNADP+ oxidoreductase (EC 1.1.1.100), encoded by OM7_RS17085 or OM7_RS13330.
- 11-methyl-3-hydroxy-dodecanoyl-ACP => 11-methyl-trans-dodec-2-enoyl-ACP + H2O in the cytosol. 11-methyl-3-hydroxy-dodecanoyl-ACP hydro-lyase (EC 4.2.1.59), no gene assigned.
- 11-methyl-trans-dodec-2-enoyl-ACP + H+ + NADH => 11-methyl-dodecanoyl-ACP + NAD+ in the cytosol. 11-methyl-trans-dodec-2-enoyl-ACPNAD+ oxidoreductase (A-specific) (EC 1.3.1.9), encoded by OM7_RS11020.
- 11-methyl-dodecanoyl-ACP + H+ + Malonyl-[acyl-carrier protein] => 13-methyl-3-oxo-tetra-decanoyl-ACP + acyl carrier protein + CO2 in the cytosol. 11-methyl-dodecanoyl-ACPmalonyl-[acyl-carrier-protein] C-acyltransferase (decarboxylating) (EC 2.3.1.41), encoded by OM7_RS17090 and OM7_RS17070.
- 13-methyl-3-oxo-tetra-decanoyl-ACP + H+ + NADPH <=> 13-methyl-3-hydroxy-tetra-decanoyl-ACP + NADP+ in the cytosol. 13-methyl-3-oxo-tetra-decanoyl-ACPNADP+ oxidoreductase (EC 1.1.1.100), encoded by OM7_RS13330 or OM7_RS17085.
- 13-methyl-3-hydroxy-tetra-decanoyl-ACP => 13-methyl-trans-tetra-dec-2-enoyl-ACP + H2O in the cytosol. 13-methyl-3-hydroxy-tetra-decanoyl-ACP hydro-lyase (EC 4.2.1.59), no gene assigned.
- 13-methyl-trans-tetra-dec-2-enoyl-ACP + H+ + NADH => 13-methyl-tetra-decanoyl-ACP + NAD+ in the cytosol. 13-methyl-trans-tetra-dec-2-enoyl-ACPNAD+ oxidoreductase (A-specific) (EC 1.3.1.9), encoded by OM7_RS11020.
- 13-methyl-tetra-decanoyl-ACP + H+ + Malonyl-[acyl-carrier protein] => 15-methyl-3-oxo-hexa-decanoyl-ACP + acyl carrier protein + CO2 in the cytosol. 13-methyl-tetra-decanoyl-ACPmalonyl-[acyl-carrier-protein] C-acyltransferase (decarboxylating) (EC 2.3.1.41), encoded by OM7_RS17070 and OM7_RS17090.
- 15-methyl-3-oxo-hexa-decanoyl-ACP + H+ + NADPH <=> 15-methyl-3-hydroxy-hexa-decanoyl-ACP + NADP+ in the cytosol. 15-methyl-3-oxo-hexa-decanoyl-ACPNADP+ oxidoreductase (EC 1.1.1.100), encoded by OM7_RS17085 or OM7_RS13330.
- 15-methyl-3-hydroxy-hexa-decanoyl-ACP => 15-methyl-trans-hexa-dec-2-enoyl-ACP + H2O in the cytosol. 15-methyl-3-hydroxy-hexa-decanoyl-ACP hydro-lyase (EC 4.2.1.59), no gene assigned.
- 15-methyl-trans-hexa-dec-2-enoyl-ACP + H+ + NADH => 15-methyl-hexa-decanoyl-ACP + NAD+ in the cytosol. 15-methyl-trans-hexa-dec-2-enoyl-ACPNAD+ oxidoreductase (A-specific) (EC 1.3.1.9), encoded by OM7_RS11020.
- 2-methylbutanoyl-ACP,2-methylbutyryl-ACP + H+ + Malonyl-[acyl-carrier protein] => 4-methyl-3-oxo-hexanoyl-ACP + acyl carrier protein + CO2 in the cytosol. 4-methyl-3-oxo-hexanoyl-ACPmalonyl-[acyl-carrier-protein] C-acyltransferase (decarboxylating) (EC 2.3.1.41), encoded by OM7_RS17070 and OM7_RS17090.
- 4-methyl-3-oxo-hexanoyl-ACP + H+ + NADPH <=> 4-methyl-3-hydroxy-hexanoyl-ACP + NADP+ in the cytosol. 4-methyl-3-oxo-hexanoyl-ACPNADP+ oxidoreductase (EC 1.1.1.100), encoded by OM7_RS17085 or OM7_RS13330.
- 4-methyl-3-hydroxy-hexanoyl-ACP => 4-methyl-trans-hex-2-enoyl-ACP + H2O in the cytosol. 4-methyl-3-hydroxy-hexanoyl-ACP hydro-lyase (EC 4.2.1.59), no gene assigned.
- 4-methyl-trans-hex-2-enoyl-ACP + H+ + NADH => 4-methyl-hexanoyl-ACP + NAD+ in the cytosol. 4-methyl-trans-hex-2-enoyl-ACPNAD+ oxidoreductase (A-specific) (EC 1.3.1.9), encoded by OM7_RS11020.
- 4-methyl-hexanoyl-ACP + H+ + Malonyl-[acyl-carrier protein] => 6-methyl-3-oxo-octanoyl-ACP + acyl carrier protein + CO2 in the cytosol. 4-methyl-hexanoyl-ACPmalonyl-[acyl-carrier-protein] C-acyltransferase (decarboxylating) (EC 2.3.1.41), encoded by OM7_RS17070 and OM7_RS17090.
- 6-methyl-3-oxo-octanoyl-ACP + H+ + NADPH <=> 6-methyl-3-hydroxy-octanoyl-ACP + NADP+ in the cytosol. 6-methyl-3-oxo-octanoyl-ACPNADP+ oxidoreductase (EC 1.1.1.100), encoded by OM7_RS13330 or OM7_RS17085.
- 6-methyl-3-hydroxy-octanoyl-ACP => 6-methyl-trans-oct-2-enoyl-ACP + H2O in the cytosol. 6-methyl-3-hydroxy-octanoyl-ACP hydro-lyase (EC 4.2.1.59), no gene assigned.
- 6-methyl-trans-oct-2-enoyl-ACP + H+ + NADH => 6-methyl-octanoyl-ACP + NAD+ in the cytosol. 6-methyl-trans-oct-2-enoyl-ACPNAD+ oxidoreductase (A-specific) (EC 1.3.1.9), encoded by OM7_RS11020.
- 6-methyl-octanoyl-ACP + H+ + Malonyl-[acyl-carrier protein] => 8-methyl-3-oxo-decanoyl-ACP + acyl carrier protein + CO2 in the cytosol. 6-methyl-octanoyl-ACPmalonyl-[acyl-carrier-protein] C-acyltransferase (decarboxylating) (EC 2.3.1.41), encoded by OM7_RS17070 and OM7_RS17090.
- 8-methyl-3-oxo-decanoyl-ACP + H+ + NADPH <=> 8-methyl-3-hydroxy-decanoyl-ACP + NADP+ in the cytosol. 8-methyl-3-oxo-decanoyl-ACPNADP+ oxidoreductase (EC 1.1.1.100), encoded by OM7_RS17085 or OM7_RS13330.
- 8-methyl-3-hydroxy-decanoyl-ACP => 8-methyl-trans-dec-2-enoyl-ACP + H2O in the cytosol. 8-methyl-3-hydroxy-decanoyl-ACP hydro-lyase (EC 4.2.1.59), no gene assigned.
- 8-methyl-trans-dec-2-enoyl-ACP + H+ + NADH => 8-methyl-decanoyl-ACP + NAD+ in the cytosol. 8-methyl-trans-dec-2-enoyl-ACPNAD+ oxidoreductase (A-specific) (EC 1.3.1.9), encoded by OM7_RS11020.
- 8-methyl-decanoyl-ACP + H+ + Malonyl-[acyl-carrier protein] => 10-methyl-3-oxo-dodecanoyl-ACP + acyl carrier protein + CO2 in the cytosol. 8-methyl-decanoyl-ACPmalonyl-[acyl-carrier-protein] C-acyltransferase (decarboxylating) (EC 2.3.1.41), encoded by OM7_RS17070 and OM7_RS17090.
- 10-methyl-3-oxo-dodecanoyl-ACP + H+ + NADPH <=> 10-methyl-3-hydroxy-dodecanoyl-ACP + NADP+ in the cytosol. 10-methyl-3-oxo-dodecanoyl-ACPNADP+ oxidoreductase (EC 1.1.1.100), encoded by OM7_RS13330 or OM7_RS17085.
- 10-methyl-3-hydroxy-dodecanoyl-ACP => 10-methyl-trans-dodec-2-enoyl-ACP + H2O in the cytosol. 10-methyl-3-hydroxy-dodecanoyl-ACP hydro-lyase (EC 4.2.1.59), no gene assigned.
- 10-methyl-trans-dodec-2-enoyl-ACP + H+ + NADH => 10-methyl-dodecanoyl-ACP + NAD+ in the cytosol. 10-methyl-trans-dodec-2-enoyl-ACPNAD+ oxidoreductase (A-specific) (EC 1.3.1.9), encoded by OM7_RS11020.
- 10-methyl-dodecanoyl-ACP + H+ + Malonyl-[acyl-carrier protein] => 12-methyl-3-oxo-tetra-decanoyl-ACP + acyl carrier protein + CO2 in the cytosol. 10-methyl-dodecanoyl-ACPmalonyl-[acyl-carrier-protein] C-acyltransferase (decarboxylating) (EC 2.3.1.41), encoded by OM7_RS17070 and OM7_RS17090.
- 12-methyl-3-oxo-tetra-decanoyl-ACP + H+ + NADPH <=> 12-methyl-3-hydroxy-tetra-decanoyl-ACP + NADP+ in the cytosol. 12-methyl-3-oxo-tetra-decanoyl-ACPNADP+ oxidoreductase (EC 1.1.1.100), encoded by OM7_RS17085 or OM7_RS13330.
- 12-methyl-3-hydroxy-tetra-decanoyl-ACP => 12-methyl-trans-tetra-dec-2-enoyl-ACP + H2O in the cytosol. 12-methyl-3-hydroxy-tetra-decanoyl-ACP hydro-lyase (EC 4.2.1.59), no gene assigned.
- 12-methyl-trans-tetra-dec-2-enoyl-ACP + H+ + NADH => 12-methyl-tetra-decanoyl-ACP + NAD+ in the cytosol. 12-methyl-trans-tetra-dec-2-enoyl-ACPNAD+ oxidoreductase (A-specific) (EC 1.3.1.9), encoded by OM7_RS11020.
- 12-methyl-tetra-decanoyl-ACP + H+ + Malonyl-[acyl-carrier protein] => 14-methyl-3-oxo-hexa-decanoyl-ACP + acyl carrier protein + CO2 in the cytosol. 12-methyl-tetra-decanoyl-ACPmalonyl-[acyl-carrier-protein] C-acyltransferase (decarboxylating) (EC 2.3.1.41), encoded by OM7_RS17090 and OM7_RS17070.
- 14-methyl-3-oxo-hexa-decanoyl-ACP + H+ + NADPH <=> 14-methyl-3-hydroxy-hexa-decanoyl-ACP + NADP+ in the cytosol. 14-methyl-3-oxo-hexa-decanoyl-ACPNADP+ oxidoreductase (EC 1.1.1.100), encoded by OM7_RS13330 or OM7_RS17085.
- 14-methyl-3-hydroxy-hexa-decanoyl-ACP => 14-methyl-trans-hexa-dec-2-enoyl-ACP + H2O in the cytosol. 14-methyl-3-hydroxy-hexa-decanoyl-ACP hydro-lyase (EC 4.2.1.59), no gene assigned.
- 14-methyl-trans-hexa-dec-2-enoyl-ACP + H+ + NADH => 14-methyl-hexa-decanoyl-ACP + NAD+ in the cytosol. 14-methyl-trans-hexa-dec-2-enoyl-ACPNAD+ oxidoreductase (A-specific) (EC 1.3.1.9), encoded by OM7_RS11020.
- H+ + NADH + trans-Dec-2-enoyl-[acyl-carrier protein] => Decanoyl-ACP (n-C10:0ACP) + NAD+ in the cytosol. enoyl-[acyl-carrier-protein] reductase (NADH) (n-C10:0) (EC 1.3.1.9), encoded by OM7_RS11020.
- Decanoyl-ACP (n-C10:0ACP) + H+ + Malonyl-[acyl-carrier protein] => 3-Oxododecanoyl-[acyl-carrier protein] + acyl carrier protein + CO2 in the cytosol. 3-oxoacyl-[acyl-carrier-protein] synthase (n-C12:0) (EC 2.3.1.41), encoded by OM7_RS17070 and OM7_RS17090.
- 3-Oxododecanoyl-[acyl-carrier protein] + H+ + NADPH <=> (R)-3-Hydroxydodecanoyl-[acyl-carrier protein] + NADP+ in the cytosol. 3-oxoacyl-[acyl-carrier-protein] reductase (n-C12:0) (EC 1.1.1.100), encoded by OM7_RS17085 or OM7_RS13330.
- 10-methyl-trans-undec-2-enoyl-ACP + H+ + NADH => 10-methyl-undecanoyl-ACP + NAD+ in the cytosol. 10-methyl-trans-undec-2-enoyl-ACPNAD+ oxidoreductase (A-specific) (EC 1.3.1.9), encoded by OM7_RS11020.
- 10-methyl-undecanoyl-ACP + H+ + Malonyl-[acyl-carrier protein] => 12-methyl-3-oxo-tridecanoyl-ACP + acyl carrier protein + CO2 in the cytosol. 10-methyl-undecanoyl-ACPmalonyl-[acyl-carrier-protein] C-acyltransferase (decarboxylating) (EC 2.3.1.41), encoded by OM7_RS17070 and OM7_RS17090.
- 12-methyl-3-oxo-tridecanoyl-ACP + H+ + NADPH <=> 12-methyl-3-hydroxy-tridecanoyl-ACP + NADP+ in the cytosol. 12-methyl-3-oxo-tridecanoyl-ACPNADP+ oxidoreductase (EC 1.1.1.100), encoded by OM7_RS17085 or OM7_RS13330.
- H+ + NADH + trans-Dodec-2-enoyl-[acyl-carrier protein] => Dodecanoyl-ACP (n-C12:0ACP) + NAD+ in the cytosol. enoyl-[acyl-carrier-protein] reductase (NADH) (n-C12:0) (EC 1.3.1.9), encoded by OM7_RS11020.
- Dodecanoyl-ACP (n-C12:0ACP) + H+ + Malonyl-[acyl-carrier protein] => 3-Oxotetradecanoyl-[acyl-carrier protein] + acyl carrier protein + CO2 in the cytosol. 3-oxoacyl-[acyl-carrier-protein] synthase (n-C14:0) (EC 2.3.1.41), encoded by OM7_RS17070 and OM7_RS17090.
- 3-Oxotetradecanoyl-[acyl-carrier protein] + H+ + NADPH <=> (R)-3-Hydroxytetradecanoyl-[acyl-carrier protein] + NADP+ in the cytosol. 3-oxoacyl-[acyl-carrier-protein] reductase (n-C14:0) (EC 1.1.1.100), encoded by OM7_RS13330 or OM7_RS17085.
- 12-methyl-trans-tridec-2-enoyl-ACP + H+ + NADH => 12-methyl-tridecanoyl-ACP + NAD+ in the cytosol. 12-methyl-trans-tridec-2-enoyl-ACPNAD+ oxidoreductase (A-specific) (EC 1.3.1.9), encoded by OM7_RS11020.
- 12-methyl-tridecanoyl-ACP + H+ + Malonyl-[acyl-carrier protein] => 14-methyl-3-oxo-pentadecanoyl-ACP + acyl carrier protein + CO2 in the cytosol. 12-methyl-tridecanoyl-ACPmalonyl-[acyl-carrier-protein] C-acyltransferase (decarboxylating) (EC 2.3.1.41), encoded by OM7_RS17070 and OM7_RS17090.
- 14-methyl-3-oxo-pentadecanoyl-ACP + H+ + NADPH <=> 14-methyl-3-hydroxy-pentadecanoyl-ACP + NADP+ in the cytosol. 14-methyl-3-oxo-pentadecanoyl-ACPNADP+ oxidoreductase (EC 1.1.1.100), encoded by OM7_RS13330 or OM7_RS17085.
- H+ + NADH + trans-Tetradec-2-enoyl-[acyl-carrier protein] => Myristoyl-ACP (n-C14:0ACP) + NAD+ in the cytosol. enoyl-[acyl-carrier-protein] reductase (NADH) (n-C14:0) (EC 1.3.1.9), encoded by OM7_RS11020.
- H+ + Malonyl-[acyl-carrier protein] + Myristoyl-ACP (n-C14:0ACP) => 3-Oxohexadecanoyl-[acyl-carrier protein] + acyl carrier protein + CO2 in the cytosol. 3-oxoacyl-[acyl-carrier-protein] synthase (n-C16:0) (EC 2.3.1.41), encoded by OM7_RS17070 and OM7_RS17090.
- 3-Oxohexadecanoyl-[acyl-carrier protein] + H+ + NADPH <=> R-3-hydroxypalmitoyl-[acyl-carrier protein] + NADP+ in the cytosol. 3-oxoacyl-[acyl-carrier-protein] reductase (n-C16:0) (EC 1.1.1.100), encoded by OM7_RS17085 or OM7_RS13330.
- 14-methyl-trans-pentadec-2-enoyl-ACP + H+ + NADH => 14-methyl-pentadecanoyl-ACP + NAD+ in the cytosol. 14-methyl-trans-pentadec-2-enoyl-ACPNAD+ oxidoreductase (A-specific) (EC 1.3.1.9), encoded by OM7_RS11020.
- H+ + NADH + trans-Hexadec-2-enoyl-[acyl-carrier protein] => NAD+ + Palmitoyl-ACP (n-C16:0ACP) in the cytosol. enoyl-[acyl-carrier-protein] reductase (NADH) (n-C16:0) (EC 1.3.1.9), encoded by OM7_RS11020.
- H+ + Malonyl-[acyl-carrier protein] + Palmitoyl-ACP (n-C16:0ACP) => 3-Oxooctadecanoyl-[acyl-carrier protein] + acyl carrier protein + CO2 in the cytosol. 3-oxoacyl-[acyl-carrier-protein] synthase (n-C18:0) (EC 2.3.1.41), encoded by OM7_RS17070 and OM7_RS17090.
- 3-Oxooctadecanoyl-[acyl-carrier protein] + H+ + NADPH <=> (R)-3-Hydroxyoctadecanoyl-[acyl-carrier protein] + NADP+ in the cytosol. 3-oxoacyl-[acyl-carrier-protein] reductase (n-C18:0) (EC 1.1.1.100), encoded by OM7_RS13330 or OM7_RS17085.
- H+ + NADH + trans-octadec-2-enoyl-[acyl-carrier protein] => NAD+ + Octadecanoyl-ACP (n-C18:0ACP) in the cytosol. enoyl-[acyl-carrier-protein] reductase (NADH) (n-C18:0) (EC 1.3.1.9), encoded by OM7_RS11020.
- But-2-enoyl-[acyl-carrier protein] + H+ + NADH => Butyryl-ACP (n-C4:0ACP) + NAD+ in the cytosol. enoyl-[acyl-carrier-protein] reductase (NADH) (n-C4:0) (EC 1.3.1.9), encoded by OM7_RS11020.
- Butyryl-ACP (n-C4:0ACP) + H+ + Malonyl-[acyl-carrier protein] => 3-Oxohexanoyl-[acyl-carrier protein] + acyl carrier protein + CO2 in the cytosol. 3-oxoacyl-[acyl-carrier-protein] synthase (n-C6:0) (EC 2.3.1.41), encoded by OM7_RS17070 and OM7_RS17090.
- 3-Oxohexanoyl-[acyl-carrier protein] + H+ + NADPH <=> (R)-3-Hydroxyhexanoyl-[acyl-carrier protein] + NADP+ in the cytosol. 3-oxoacyl-[acyl-carrier-protein] reductase (n-C6:0) (EC 1.1.1.100), encoded by OM7_RS13330 or OM7_RS17085.
- 4-methyl-trans-pent-2-enoyl-ACP + H+ + NADH => 4-methyl-pentanoyl-ACP + NAD+ in the cytosol. 4-methyl-trans-pent-2-enoyl-ACPNAD+ oxidoreductase (A-specific) (EC 1.3.1.9), encoded by OM7_RS11020.
- 4-methyl-pentanoyl-ACP + H+ + Malonyl-[acyl-carrier protein] => 6-methyl-3-oxo-heptanoyl-ACP + acyl carrier protein + CO2 in the cytosol. 4-methyl-pentanoyl-ACPmalonyl-[acyl-carrier-protein] C-acyltransferase (decarboxylating) (EC 2.3.1.41), encoded by OM7_RS17070 and OM7_RS17090.
- 6-methyl-3-oxo-heptanoyl-ACP + H+ + NADPH <=> 6-methyl-3-hydroxy-heptanoyl-ACP + NADP+ in the cytosol. 6-methyl-3-oxo-heptanoyl-ACPNADP+ oxidoreductase (EC 1.1.1.100), encoded by OM7_RS17085 or OM7_RS13330.
- H+ + NADH + trans-Hex-2-enoyl-[acyl-carrier protein] => Hexanoyl-ACP (n-C6:0ACP) + NAD+ in the cytosol. enoyl-[acyl-carrier-protein] reductase (NADH) (n-C6:0) (EC 1.3.1.9), encoded by OM7_RS11020.
- H+ + Hexanoyl-ACP (n-C6:0ACP) + Malonyl-[acyl-carrier protein] => 3-Oxooctanoyl-[acyl-carrier protein] + acyl carrier protein + CO2 in the cytosol. 3-oxoacyl-[acyl-carrier-protein] synthase (n-C8:0) (EC 2.3.1.41), encoded by OM7_RS17090 and OM7_RS17070.
- 3-Oxooctanoyl-[acyl-carrier protein] + H+ + NADPH <=> (R)-3-Hydroxyoctanoyl-[acyl-carrier protein] + NADP+ in the cytosol. 3-oxoacyl-[acyl-carrier-protein] reductase (n-C8:0) (EC 1.1.1.100), encoded by OM7_RS17085 or OM7_RS13330.
- 6-methyl-trans-hept-2-enoyl-ACP + H+ + NADH => 6-methyl-heptanoyl-ACP + NAD+ in the cytosol. 6-methyl-trans-hept-2-enoyl-ACPNAD+ oxidoreductase (A-specific) (EC 1.3.1.9), encoded by OM7_RS11020.
- 6-methyl-heptanoyl-ACP + H+ + Malonyl-[acyl-carrier protein] => 8-methyl-3-oxo-nonanoyl-ACP + acyl carrier protein + CO2 in the cytosol. 6-methyl-heptanoyl-ACPmalonyl-[acyl-carrier-protein] C-acyltransferase (decarboxylating) (EC 2.3.1.41), encoded by OM7_RS17070 and OM7_RS17090.
- 8-methyl-3-oxo-nonanoyl-ACP + H+ + NADPH <=> 8-methyl-3-hydroxy-nonanoyl-ACP + NADP+ in the cytosol. 8-methyl-3-oxo-nonanoyl-ACPNADP+ oxidoreductase (EC 1.1.1.100), encoded by OM7_RS17085 or OM7_RS13330.
- H+ + NADH + trans-Oct-2-enoyl-[acyl-carrier protein] => NAD+ + Octanoyl-ACP (n-C8:0ACP) in the cytosol. enoyl-[acyl-carrier-protein] reductase (NADH) (n-C8:0) (EC 1.3.1.9), encoded by OM7_RS11020.
- H+ + Malonyl-[acyl-carrier protein] + Octanoyl-ACP (n-C8:0ACP) => 3-Oxodecanoyl-[acyl-carrier protein] + acyl carrier protein + CO2 in the cytosol. 3-oxoacyl-[acyl-carrier-protein] synthase (n-C10:0) (EC 2.3.1.41), encoded by OM7_RS17090 and OM7_RS17070.
- 3-Oxodecanoyl-[acyl-carrier protein] + H+ + NADPH <=> (R)-3-Hydroxydecanoyl-[acyl-carrier protein] + NADP+ in the cytosol. 3-oxoacyl-[acyl-carrier-protein] reductase (n-C10:0) (EC 1.1.1.100), encoded by OM7_RS13330 or OM7_RS17085.
- 8-methyl-trans-non-2-enoyl-ACP + H+ + NADH => 8-methyl-nonanoyl-ACP + NAD+ in the cytosol. 8-methyl-trans-non-2-enoyl-ACPNAD+ oxidoreductase (A-specific) (EC 1.3.1.9), encoded by OM7_RS11020.
- 8-methyl-nonanoyl-ACP + H+ + Malonyl-[acyl-carrier protein] => 10-methyl-3-oxo-undecanoyl-ACP + acyl carrier protein + CO2 in the cytosol. 8-methyl-nonanoyl-ACPmalonyl-[acyl-carrier-protein] C-acyltransferase (decarboxylating) (EC 2.3.1.41), encoded by OM7_RS17070 and OM7_RS17090.
- 10-methyl-3-oxo-undecanoyl-ACP + H+ + NADPH <=> 10-methyl-3-hydroxy-undecanoyl-ACP + NADP+ in the cytosol. 10-methyl-3-oxo-undecanoyl-ACPNADP+ oxidoreductase (EC 1.1.1.100), encoded by OM7_RS13330 or OM7_RS17085.
- ATP + CoA + tetradecanoate (n-C14:0) => AMP + Diphosphate + Tetradecanoyl-CoA (n-C14:0CoA) in the cytosol. Fatty-Acid- Coenzyme A Ligase (Tetradecanoate) (EC 6.2.1.3), encoded by OM7_RS10500.
- ATP + CoA + Hexadecanoate (n-C16:0) => AMP + Palmitoyl-CoA (n-C16:0CoA) + Diphosphate in the cytosol. C160 Fatty Acid Activation (EC 6.2.1.3), encoded by OM7_RS10500.
- ATP + CoA + Hexadecenoate (n-C16:1) <=> AMP + Hexadecenoyl-CoA (n-C16:1CoA) + Diphosphate in the cytosol. Fatty-Acid- Coenzyme A Ligase (Hexadecenoate), encoded by OM7_RS10500.
- ATP + CoA + octadecanoate (n-C18:0) => AMP + Diphosphate + Stearoyl-CoA (n-C18:0CoA) in the cytosol. C180 Fatty Acid Activation (EC 6.2.1.3), encoded by OM7_RS10500.
- ATP + CoA + octadecenoate (n-C18:1) => AMP + Octadecenoyl-CoA (n-C18:1CoA) + Diphosphate in the cytosol. C181 Fatty Acid Activation (EC 6.2.1.3), encoded by OM7_RS10500.
- ATP + CoA + Fatty acid (Anteiso-C15:0) <=> fa4coa,Anteiso-C15:0 CoA Anteisopentadecanoyl-CoA + AMP + Diphosphate in the cytosol. fatty-acid--CoA ligase (ANTEISO15) (EC 6.2.1.3), encoded by OM7_RS10500.
- ATP + CoA + Fatty acid (Anteiso-C17:0) <=> fa12coa,Anteiso-C17:0 CoA Anteisoheptadecanoyl-CoA + AMP + Diphosphate in the cytosol. fatty-acid--CoA ligase (ANTEISO17) (EC 6.2.1.3), encoded by OM7_RS10500.
- ATP + CoA + Fatty acid (Iso-C14:0) <=> AMP + fa1coa,Iso-C14:0 CoA Isotetradecanoyl-CoA + Diphosphate in the cytosol. fatty-acid--CoA ligase (ISO14) (EC 6.2.1.3), encoded by OM7_RS10500.
- ATP + CoA + Fatty acid (Iso-C15:0) <=> AMP + fa3coa,Iso-C15:0 CoA Isopentadecanoyl-CoA + Diphosphate in the cytosol. fatty-acid--CoA ligase (ISO15) (EC 6.2.1.3), encoded by OM7_RS10500.
- ATP + CoA + Fatty acid (iso-C16:0) <=> AMP + fa6coa,Iso-C16:0 CoA Isohexadecanoyl-CoA + Diphosphate in the cytosol. fatty-acid--CoA ligase (ISO16) (EC 6.2.1.3), encoded by OM7_RS10500.
- ATP + CoA + Fatty acid (Iso-C17:0) <=> AMP + fa11coa, Iso-C17:0 CoA Isoheptadecanoyl-CoA + Diphosphate in the cytosol. fatty-acid--CoA ligase (ISO17) (EC 6.2.1.3), encoded by OM7_RS10500.
- Acetyl-ACP + H+ + Malonyl-[acyl-carrier protein] => acyl carrier protein + Acetoacetyl-ACP + CO2 in the cytosol. beta-ketoacyl-ACP synthase (EC 2.3.1.41), encoded by OM7_RS17070 and OM7_RS17090.
- Acetoacetyl-ACP + H+ + NADPH <=> (3R)-3-Hydroxyacyl-[acyl-carrier protein] + NADP+ in the cytosol. 3-oxoacyl-[acyl-carrier-protein] reductase (n-C4:0) (EC 1.1.1.100), encoded by OM7_RS13330 or OM7_RS17085.

Subsystem: Fatty acid synthesis